ROS detoxification in Escherichia coli P0304777 9
Subsystem of AGORA2 Escherichia coli P0304777 9, a genome-scale metabolic model of Escherichia coli P0304777 9, version 2.01. It holds 3 reactions and 6 genes.

- 2 proton + 2 superoxide → Hydrogen peroxide + O2 in the cytosol. Superoxide Dismutase (EC 1.15.1.1), encoded by ECP03047779_RS20875 or ECP03047779_RS09065 or ECP03047779_RS09015. KEGG R00275; MetaNetX MNXR104498.
- Hydrogen peroxide + Reduced thioredoxin → 2 Water + Oxidized thioredoxin in the cytosol. hydrogen peroxide reductase (thioredoxin) (EC 1.11.1.7), encoded by ECP03047779_RS20210. MetaNetX MNXR84323.
- 2 Hydrogen peroxide → 2 Water + O2 in the cytosol. Hydrogen-Peroxide:Hydrogen-Peroxide Oxidoreductase Ec:1.11.1.6, encoded by ECP03047779_RS09465 or ECP03047779_RS21105. MetaNetX MNXR1045.